Cell wall biosynthesis in Salmonella enterica subsp enterica serovar Typhimurium str STm4
Subsystem of AGORA2 Salmonella enterica subsp enterica serovar Typhimurium str STm4, a genome-scale metabolic model of Salmonella enterica subsp enterica serovar Typhimurium str STm4, version 2.01. It holds 38 reactions and 40 genes.

1. R07384
   CMP + 2 H+ + Plasmenylethanolamine <=> 1-Alkenyl-2-acylglycerol + CDP-ethanolamine(1-)  (cytosol)
   Genes: WP_000964141.1 or B574_RS38460

2. Ethanolamine ammonia-lyase, EC 4.3.1.7
   Ethanolamine => Acetaldehyde + Ammonium  (cytosol)
   Genes: (WP_000769990.1 or B574_RS43820) or (WP_000372335.1 or B574_RS43825) or (B574_RS33385 or WP_000423763.1)

3. Ethanolamine phosphorylase, EC 4.99.1.-
   Ethanolamine + phosphate => (2-Aminoethyl)phosphonate + Hydrogen peroxide  (cytosol)
   Genes: B574_RS33590 or B574_RS45075

4. glucosamine-1-phosphate N-acetyltransferase, EC 2.3.1.157
   Acetyl-CoA + D-Glucosamine 1-phosphate => N-Acetyl-D-glucosamine 1-phosphate + CoA + H+  (cytosol)
   Genes: 1218146.3.3954_5_4.peg

5. glutamine synthetase (uaaAgld), EC 6.3.1.2
   ATP + Ammonium + Undecaprenyl-diphospho-N-acetylmuramoyl-(N-acetylglucosamine)-L-alanyl-D-glutamyl-L-lysyl-D-alanyl-D-alanine => ADP + H+ + phosphate + Undecaprenyl-diphospho-N-acetylmuramoyl-(N-acetylglucosamine)-L-alanyl-D-glutaminyl-L-lysyl-D-alanyl-D-alanine  (cytosol)
   Genes: B574_RS28470

6. Hexadecanoyl(palmitoyl)-glycerol-3-phosphate O-acyltransferase
   Glycerol 3-phosphate + fa6coa,Iso-C16:0 CoA Isohexadecanoyl-CoA <=> 1-hexadecanoyl-sn-glycerol 3-phosphate + CoA  (cytosol)
   Genes: (WP_001272784.1 or B574_RS35850) or (B574_RS50925 and B574_RS30970)

7. phosphoglucosamine mutase, EC 5.4.2.10
   D-Glucosamine 1-phosphate <=> D-Glucosamine 6-phosphate  (cytosol)
   Genes: 1218146.3.4985_3.peg

8. Stearoyl-glycerol-3-phosphate O-acyltransferase
   Glycerol 3-phosphate + Stearoyl-CoA (n-C18:0CoA) => 1-octadecanoyl-sn-glycerol 3-phosphate + CoA  (cytosol)
   Genes: (B574_RS35850 or WP_001272784.1) or (B574_RS30970 and B574_RS50925)

9. Tetradecanoyl-CoA(myristoyl)-glycerol-3-phosphate O-acyltransferase
   Glycerol 3-phosphate + Tetradecanoyl-CoA (n-C14:0CoA) <=> 1-tetradecanoyl-sn-glycerol 3-phosphate + CoA  (cytosol)
   Genes: (B574_RS35850 or WP_001272784.1) or (B574_RS50925 and B574_RS30970)

10. dTDP-4-amino-4,6-dideoxy-D-glucose transaminase, EC 2.6.1.59
   dTDP-4-dehydro-6-deoxy-alpha-D-glucose(2-) + L-glutamate => 2-Oxoglutarate + dTDP-4-amino-4,6-dideoxy-D-galactose  (cytosol)
   Genes: B574_RS47480

11. dTDP-4-amino-4,6-dideoxy-D-glucose acetyltransferase, EC 2.3.1.210
   Acetyl-CoA + dTDP-4-amino-4,6-dideoxy-D-galactose => CoA + dTDP-4-acetamido-4,6-dideoxy-D-galactose + H+  (cytosol)
   Genes: B574_RS47485

12. DTDP-4-Dehydrorhamnose 3, 5-Epimerase, EC 5.1.3.13
   dTDP-4-dehydro-6-deoxy-alpha-D-glucose(2-) => dTDP-4-dehydro-6-deoxy-L-mannose(2-)  (cytosol)
   Genes: B574_RS45410 or WP_001519907.1

13. myristoyl-lipoteichoic acid synthesis (n=24), linked, N-acetylglucosamine substituted, EC 2.7.8.-
   Myristoyllipoteichoic acid (n=24), linked, unsubstituted + 24 UDP-N-acetyl-alpha-D-glucosamine(2-) <=> 24 H+ + Myristoyllipoteichoic acid (n=24), linked, N-acetyl-D-glucosamine + 24 UDP  (cytosol)
   Genes: B574_RS47515

14. palmitoyl-lipoteichoic acid synthesis (n=24), linked, N-acetylglucosamine substituted, EC 2.7.8.-
   Palmitoyllipoteichoic acid (n=24), linked, unsubstituted + 24 UDP-N-acetyl-alpha-D-glucosamine(2-) <=> 24 H+ + Palmitoyllipoteichoic acid (n=24), linked, N-acetyl-D-glucosamine + 24 UDP  (cytosol)
   Genes: B574_RS47515

15. stearoyl-lipoteichoic acid synthesis (n=24), linked, N-acetylglucosamine substituted, EC 2.7.8.-
   Stearoyllipoteichoic acid (n=24), linked, unsubstituted + 24 UDP-N-acetyl-alpha-D-glucosamine(2-) <=> 24 H+ + Stearoyllipoteichoic acid (n=24), linked, N-acetyl-D-glucosamine + 24 UDP  (cytosol)
   Genes: B574_RS47515

16. anteisopentadecanoyl-lipoteichoic acid synthesis (n=24), linked, N-acetylglucosamine substituted, EC 2.7.8.-
   Anteisopentadecanoyllipoteichoic acid (n=24), linked, unsubstituted + 24 UDP-N-acetyl-alpha-D-glucosamine(2-) <=> Anteisopentadecanoyllipoteichoic acid (n=24), linked, N-acetyl-D-glucosamine + 24 H+ + 24 UDP  (cytosol)
   Genes: B574_RS47515

17. anteisoheptadecanoyl-lipoteichoic acid synthesis (n=24), linked, N-acetylglucosamine substituted, EC 2.7.8.-
   Anteisoheptadecanoyllipoteichoic acid (n=24), linked, unsubstituted + 24 UDP-N-acetyl-alpha-D-glucosamine(2-) <=> Anteisoheptadecanoyllipoteichoic acid (n=24), linked, N-acetyl-D-glucosamine + 24 H+ + 24 UDP  (cytosol)
   Genes: B574_RS47515

18. isotetradecanoyl-lipoteichoic acid synthesis (n=24), linked, N-acetylglucosamine substituted, EC 2.7.8.-
   Isotetradecanoyllipoteichoic acid (n=24), linked, unsubstituted + 24 UDP-N-acetyl-alpha-D-glucosamine(2-) <=> 24 H+ + Isotetradecanoyllipoteichoic acid (n=24), linked, N-acetyl-D-glucosamine + 24 UDP  (cytosol)
   Genes: B574_RS47515

19. isopentadecanoyl-lipoteichoic acid synthesis (n=24), linked, N-acetylglucosamine substituted, EC 2.7.8.-
   Isopentadecanoyllipoteichoic acid (n=24), linked, unsubstituted + 24 UDP-N-acetyl-alpha-D-glucosamine(2-) <=> 24 H+ + Isopentadecanoyllipoteichoic acid (n=24), linked, N-acetyl-D-glucosamine + 24 UDP  (cytosol)
   Genes: B574_RS47515

20. isohexadecanoyl-lipoteichoic acid synthesis (n=24), linked, N-acetylglucosamine substituted, EC 2.7.8.-
   Isohexadecanoyllipoteichoic acid (n=24), linked, unsubstituted + 24 UDP-N-acetyl-alpha-D-glucosamine(2-) <=> 24 H+ + Isohexadecanoyllipoteichoic acid (n=24), linked, N-acetyl-D-glucosamine + 24 UDP  (cytosol)
   Genes: B574_RS47515

21. isoheptadecanoyl-lipoteichoic acid synthesis (n=24), linked, N-acetylglucosamine substituted, EC 2.7.8.-
   Isoheptadecanoyllipoteichoic acid (n=24), linked, unsubstituted + 24 UDP-N-acetyl-alpha-D-glucosamine(2-) <=> 24 H+ + Isoheptadecanoyllipoteichoic acid (n=24), linked, N-acetyl-D-glucosamine + 24 UDP  (cytosol)
   Genes: B574_RS47515

22. UDP-N-acetylenolpyruvoylglucosamine reductase, EC 1.1.1.158
   H+ + NADPH + UDP-N-acetyl-3-O-(1-carboxyvinyl)-D-glucosamine => NADP+ + UDP-N-acetylmuramate  (cytosol)
   Genes: B574_RS48795 or WP_000149795.1

23. UDP-N-acetylmuramoyl-L-alanine synthetase, EC 6.3.2.8
   L-alanine + ATP + UDP-N-acetylmuramate => ADP + H+ + phosphate + UDP-N-acetylmuramoyl-L-alanine  (cytosol)
   Genes: B574_RS38440 or (WP_000919233.1 or WP_000167222.1)

24. UDP-N-acetylmuramoyl-L-alanyl-D-glutamate synthetase, EC 6.3.2.9
   ATP + D-Glutamate + UDP-N-acetylmuramoyl-L-alanine => ADP + H+ + phosphate + UDP-N-acetylmuramoyl-L-alanyl-D-glutamate  (cytosol)
   Genes: B574_RS38455

25. UDP-N-acetylmuramoyl-L-alanyl-D-glutamate:L-lysine ligase
   ATP + L-lysine + UDP-N-acetylmuramoyl-L-alanyl-D-glutamate <=> ADP + H+ + phosphate + UDP-N-acetylmuramoyl-L-alanyl-alpha-D-glutamyl-L-lysine  (cytosol)
   Genes: WP_001520956.1 or B574_RS50200

26. UDP-N-acetylmuramoyl-L-alanyl-D-glutamyl-meso-2,6-diaminopimelate synthetase, EC 6.3.2.13
   meso-2,6-Diaminoheptanedioate + ATP + UDP-N-acetylmuramoyl-L-alanyl-D-glutamate => ADP + H+ + phosphate + UDP-N-acetylmuramoyl-L-alanyl-D-gamma-glutamyl-meso-2,6-diaminopimelate  (cytosol)
   Genes: B574_RS38470

27. UDP-N-acetylmuramoyl-L-alanyl-D-glutamyl-meso-2,6-diaminopimeloyl-D-alanyl-D-alanine synthetase, EC 6.3.2.15
   D-Alanyl-D-alanine + ATP + UDP-N-acetylmuramoyl-L-alanyl-D-gamma-glutamyl-meso-2,6-diaminopimelate => ADP + H+ + phosphate + UDP-N-acetylmuramoyl-L-alanyl-D-glutamyl-meso-2,6-diaminopimeloyl-D-alanyl-D-alanine  (cytosol)

28. phospho-N-acetylmuramoyl-pentapeptide-transferase (meso-2,6-diaminopimelate), EC 2.7.8.13
   Undecaprenyl phosphate + UDP-N-acetylmuramoyl-L-alanyl-D-glutamyl-meso-2,6-diaminopimeloyl-D-alanyl-D-alanine => Undecaprenyl-diphospho-N-acetylmuramoyl-L-alanyl-D-glutamyl-meso-2,6-diaminopimeloyl-D-alanyl-D-alanine + UMP  (cytosol)
   Genes: B574_RS38460 or WP_000964141.1

29. UDP-N-acetylglucosamine-N-acetylmuramyl-(pentapeptide)pyrophosphoryl-undecaprenol N-acetylglucosamine transferase, EC 2.4.1.227
   UDP-N-acetyl-alpha-D-glucosamine(2-) + Undecaprenyl-diphospho-N-acetylmuramoyl-L-alanyl-D-glutamyl-meso-2,6-diaminopimeloyl-D-alanyl-D-alanine => H+ + Undecaprenyl-diphospho-N-acetylmuramoyl-(N-acetylglucosamine)-L-ala-D-glu-meso-2,6-diaminopimeloyl-D-ala-D-ala + UDP  (cytosol)
   Genes: WP_000016613.1 or B574_RS38445

30. glutamine synthetase (uaagmda), EC 6.3.1.2
   ATP + Ammonium + Undecaprenyl-diphospho-N-acetylmuramoyl-(N-acetylglucosamine)-L-ala-D-glu-meso-2,6-diaminopimeloyl-D-ala-D-ala => ADP + H+ + phosphate + Undecaprenyl-diphospho-N-acetylmuramoyl-(N-acetylglucosamine)-L-alanyl-D-glutaminyl-meso-2,6-diaminopimeloyl-D-alanyl-D-alanine  (cytosol)
   Genes: B574_RS28470

31. Peptidoglycan subunit synthesis
   Peptidoglycan polymer (n-1 subunits) + H+ + Undecaprenyl-diphospho-N-acetylmuramoyl-(N-acetylglucosamine)-L-ala-D-glu-meso-2,6-diaminopimeloyl-D-ala-D-ala => Peptidoglycan polymer (n subunits) + CO2 + Undecaprenyl diphosphate  (cytosol)
   Genes: B574_RS35495 or B574_RS38135

32. undecaprenyl-diphosphatase, EC 3.6.1.27
   H2O + Undecaprenyl diphosphate => H+ + phosphate + Undecaprenyl phosphate  (cytosol)
   Genes: WP_001738110.1 or WP_001281933.1 or B574_RS50915

33. UDP-N-acetylglucosamine:undecaprenylphosphate N-acetylglucosamine -1-phosphate transferase, EC 2.7.8.33
   UDP-N-acetyl-alpha-D-glucosamine(2-) + Undecaprenyl phosphate => UMP + Undecaprenyl diphospho N-acetyl-glucosamine  (cytosol)
   Genes: B574_RS47515

34. phospho-N-acetylmuramoyl-pentapeptide-transferase (gamma-glutamate), EC 2.7.8.13
   UDP-N-acetylmuramoyl-L-alanyl-gamma-D-glutamyl-L-lysyl-D-alanyl-D-alanine + Undecaprenyl phosphate => Undecaprenyl-diphospho-N-acetylmuramoyl-L-alanyl-gamma-D-glutamyl-L-lysyl-D-alanyl-D-alanine + UMP  (cytosol)
   Genes: WP_000964141.1 or B574_RS38460

35. UDP-N-acetylglucosamine-N-acetylmuramyl-(pentapeptide)pyrophosphoryl-undecaprenol N-acetylglucosamine transferase, EC 2.4.1.227
   Undecaprenyl-diphospho-N-acetylmuramoyl-L-alanyl-gamma-D-glutamyl-L-lysyl-D-alanyl-D-alanine + UDP-N-acetyl-alpha-D-glucosamine(2-) => H+ + Undecaprenyl-diphospho-N-acetylmuramoyl-(N-acetylglucosamine)-L-alanyl-gamma-D-glutamyl-L-lysyl-D-alanyl-D-alanine + UDP  (cytosol)
   Genes: B574_RS38445 or WP_000016613.1

36. glutamine synthetase (uaaGgla), EC 6.3.1.2
   ATP + Ammonium + Undecaprenyl-diphospho-N-acetylmuramoyl-(N-acetylglucosamine)-L-alanyl-gamma-D-glutamyl-L-lysyl-D-alanyl-D-alanine => ADP + H+ + phosphate + Undecaprenyl-diphospho-N-acetylmuramoyl-(N-acetylglucosamine)-L-alanyl-D-isoglutaminyl-L-lysyl-D-alanyl-D-alanine  (cytosol)
   Genes: B574_RS28470

37. Undecaprenyl diphosphate synthase, EC 2.5.1.31
   Farnesyl diphosphate + 8 Isopentenyl diphosphate => 8 Diphosphate + Undecaprenyl diphosphate  (cytosol)
   Genes: B574_RS37980

38. URFGTT, EC 2.1.1.-
   2-Octaprenyl-6-methoxy-1,4-benzoquinone + S-Adenosyl-L-methionine => 2-Octaprenyl-3-methyl-6-methoxy-1,4-benzoquinone + S-Adenosyl-L-homocysteine + H+  (cytosol)
   Genes: 1218146.3.4019_13.peg

Genes: B574_RS47515, WP_001520956.1, B574_RS50200, WP_000964141.1, B574_RS38460, WP_000769990.1, B574_RS43820, WP_000372335.1, B574_RS43825, B574_RS33385, WP_000423763.1, B574_RS33590, B574_RS45075, 1218146.3.3954_5_4.peg, B574_RS28470, WP_001272784.1, B574_RS35850, B574_RS50925, B574_RS30970, B574_RS35495, B574_RS38135, 1218146.3.4985_3.peg, B574_RS47485, B574_RS47480, B574_RS45410, WP_001519907.1, B574_RS38470, B574_RS38445, WP_000016613.1, B574_RS38455, B574_RS38440, WP_000919233.1, WP_000167222.1, B574_RS48795, WP_000149795.1, WP_001738110.1, WP_001281933.1, B574_RS50915, B574_RS37980, 1218146.3.4019_13.peg